AGORA2 Streptococcus agalactiae GB00219: Nucleotide sugar metabolism
Organism: Streptococcus agalactiae GB00219
4 reactions and 9 genes.

- CDP-3,6-dideoxy-D-glucose <-> CDP-3,6-dideoxy-D-mannose in the cytosol. CDP-3,6-dideoxy-D-glucose 2-epimerase, encoded by WP_000717635.1 or SAG0317_RS20895.
- dTTP + D-Glucose 1-phosphate + H+ -> dTDP-glucose(2-) + Diphosphate in the cytosol. Glucose-1-Phosphate Thymidylyltransferase (EC 2.7.7.24), encoded by rfbA [WP_000676112.1] or SAG0317_RS0110740.
- dTDP-glucose(2-) -> dTDP-4-dehydro-6-deoxy-alpha-D-glucose(2-) + H2O in the cytosol. DTDPglucose 4, 6-Dehydratase (EC 4.2.1.46), encoded by WP_000134281.1 or SAG0317_RS19710 or SAG0317_RS18935.
- ATP + alpha-D-Ribose 5-phosphate <-> ADP + H+ + D-Ribose 1,5-bisphosphate in the cytosol. ATP:D-ribose-5-phosphate 1-phosphotransferase, encoded by QOR44_RS05390 [WP_000068109.1] or SAG0317_RS20470.